One subsystem of Pseudomonas_aeruginosa_X9820_SEED_model (liaochen1988/Source_code_for_Pseudomonas_Metabolomics_Paper), a genome-scale metabolic model of Pseudomonas aeruginosa: 5 reactions and 6 genes.
The model file names no subsystems; reactions are grouped by the subsystem or pathway that their identifiers have in BiGG, VMH, KEGG or MetaCyc, so a group may be only a fragment of its pathway.

reaction | equation | compartment | EC | gene rule | PMID
ATP:acetate phosphotransferase | ATP + Acetate ⇌ ADP + Acetylphosphate | cytosol_0 | 2.7.2.1, 2.7.2.15 | fig|287.6627.peg.4480 | -
acetyl CoA phosphate acetyltransferase | Phosphate + Acetyl-CoA ⇌ CoA + Acetylphosphate | cytosol_0 | 2.3.1.8 | fig|287.6627.peg.4481 | -
acetyl phosphate sulfite S acetyltransferase acyl phosphate hydrolysing 2 oxoethyl forming | Phosphate + Sulfoacetaldehyde ⇌ Sulfite + Acetylphosphate | cytosol_0 | 2.3.3.15 | fig|287.6627.peg.4527 | -
L-arginine:taurine amidinotransferase | L-Arginine + Taurine ⇌ Ornithine + Taurocyamine | cytosol_0 | 2.1.4.1 | fig|287.6627.peg.2223 | -
Taurine, 2-oxoglutarate:O2 oxidoreductase (sulfite-forming) | O2 + 2-Oxoglutarate + Taurine → CO2 + Succinate + Sulfite + Aminoacetaldehyde | cytosol_0 | 1.14.11.17 | fig|287.6627.peg.2819 or fig|287.6627.peg.1040 | -

Subsystem: Taurine and hypotaurine metabolism